One subsystem of Path2Models BMID000000141845, a genome-scale metabolic model of Chloracidobacterium thermophilum (strain B): 17 reactions and 23 genes.
The model assigns no subsystems; reactions are grouped by the KEGG pathway of their KEGG reaction, so a group may be only a fragment of its pathway. Arrows are two-way because the pipeline did not curate directions.

1. Acetyl-CoA:acetyl-CoA C-acetyltransferase, EC 2.3.1.16, 2.3.1.9
   CoA + acetoacetyl-CoA(4-) <-> 2 acetyl-CoA(4-)  (intracellular)
   Genes: Cabther_A1856 or Cabther_B0569

2. Acetyl-CoA:carbon-dioxide ligase (ADP-forming), EC 6.4.1.2
   H(+) + malonyl-CoA(5-) + ADP + phosphate <-> acetyl-CoA(4-) + ATP + bicarbonate  (intracellular)
   Genes: Cabther_A0290 or Cabther_A0523 or Cabther_A1482

3. ATP:propanoate adenylyltransferase, EC 2.8.3.1, 6.2.1.1, 6.2.1.17
   H(+) + ATP + propionate <-> diphosphate(3-) + propanoyl-AMP(1-)  (intracellular)
   Genes: Cabther_B0662

4. Propionyladenylate:CoA propionyltransferase, EC 6.2.1.1, 6.2.1.17
   H(+) + AMP + propionyl-CoA(4-) <-> CoA + propanoyl-AMP(1-)  (intracellular)
   Genes: Cabther_B0662

5. ATP:propanoate phosphotransferase, EC 2.7.2.1, 2.7.2.15
   ATP + propionate <-> propanoyl phosphate + ADP  (intracellular)
   Genes: Cabther_B0746

6. propanoyl-CoA:phosphate propanoyltransferase, EC 2.3.1.8, 2.3.1.n10
   CoA + propanoyl phosphate <-> propionyl-CoA(4-) + phosphate  (intracellular)
   Genes: Cabther_A1909

7. Propanoyl-CoA:(acceptor) 2,3-oxidoreductase, EC 1.3.8.7, 1.3.99.3
   Electron-transferring flavoprotein + propionyl-CoA(4-) <-> a reduced electron-transfer flavoprotein + acryloyl-CoA(4-)  (intracellular)
   Genes: Cabther_B0161

8. 3-Hydroxypropionyl-CoA hydro-lyase, EC 4.2.1.116, 4.2.1.17
   H2O + acryloyl-CoA(4-) <-> 3-hydroxypropanoyl-CoA(4-)  (intracellular)
   Genes: Cabther_A1341 or Cabther_B0570 or Cabther_B0610

9. 2-Hydroxybutyrate:NAD+ oxidoreductase, EC 1.1.1.27
   H(+) + NADH(2-) + 2-oxobutanoate <-> 2-hydroxybutyrate + NAD(+)  (intracellular)
   Genes: Cabther_A0304

10. Propane-1,3-diol:NAD+ 1-oxidoreductase, EC 1.1.1.1, 1.1.1.202
   H(+) + NADH(2-) + propanal <-> propan-1-ol + NAD(+)  (intracellular)
   Genes: MetaCyc_GHDQ_2808_MONOMER

11. 3-oxopropanoate:NADP+ oxidoreductase (CoA-malonylating), EC 1.2.1.-, 1.2.1.18, 1.2.1.75
   H(+) + malonyl-CoA(5-) + NADPH <-> CoA + 3-oxopropanoate + NADP(+)  (intracellular)
   Genes: Cabther_B0159

12. beta-alanine:2-oxoglutarate aminotransferase, EC 2.6.1.19, 2.6.1.55
   3-oxopropanoate + L-glutamate <-> beta-alanine zwitterion + 2-oxoglutarate  (intracellular)
   Genes: Cabther_A0253 or MetaCyc_GHDQ_253_MONOMER

13. L-Alanine:3-oxopropanoate aminotransferase, EC 2.6.1.18
   3-oxopropanoate + L-alanine zwitterion <-> beta-alanine zwitterion + pyruvate  (intracellular)
   Genes: Cabther_A0253

14. Succinate:CoA ligase (ADP-forming), EC 6.2.1.4, 6.2.1.5
   ADP + phosphate + succinyl-CoA(5-) <-> CoA + succinate(2-) + ATP  (intracellular)
   Genes: Cabther_A0318 or Cabther_A1746

15. Succinate:CoA ligase (GDP-forming), EC 6.2.1.4
   H(+) + CoA + succinate(2-) + GTP <-> GDP(2-) + phosphate + succinyl-CoA(5-)  (intracellular)
   Genes: Cabther_A0318 or Cabther_A1746

16. (R)-Methylmalonyl-CoA CoA-carbonylmutase, EC 5.4.99.2
   succinyl-CoA(5-) <-> (R)-methylmalonyl-CoA(5-)  (intracellular)
   Genes: Cabther_A0059 or Cabther_A0363 or Cabther_A0560

17. Methylmalonyl-CoA epimerase, EC 5.1.99.1
   (R)-methylmalonyl-CoA(5-) <-> (S)-methylmalonyl-CoA(5-)  (intracellular)
   Genes: Cabther_A1887

Genes: Cabther_A0318, Cabther_A1746, Cabther_A1856, Cabther_B0569, Cabther_A0059, Cabther_A0363, Cabther_A0560, Cabther_A1887, Cabther_A1341, Cabther_B0570, Cabther_B0610, Cabther_A0253, MetaCyc_GHDQ_253_MONOMER, Cabther_A0290, Cabther_A0523, Cabther_A1482, Cabther_A1909, Cabther_B0662, Cabther_B0746, Cabther_B0161, Cabther_A0304, Cabther_B0159, MetaCyc_GHDQ_2808_MONOMER

Subsystem: Propanoate metabolism